Oxidative phosphorylation - Clostridium tetani E88
KEGG pathway ctc00190
Organism: Clostridium tetani E88 (Prokaryotes > Bacteria > Clostridia > Clostridium)
Projected from a reference pathway through KEGG orthologs, so not all of it need apply to this organism.
Class: Metabolism > Energy metabolism

Genes:
CTC_00999: V-type sodium ATP synthase subunit A [K02117; EC 7.1.2.2, 7.2.2.1]
CTC_02328: V-type sodium ATP synthase subunit A [K02117; EC 7.1.2.2, 7.2.2.1]
CTC_01000: V-type sodium ATP synthase subunit B [K02118]
CTC_02327: V-type sodium ATP synthase subunit B [K02118]
CTC_00997: V-type sodium ATP synthase subunit C [K02119]
CTC_02332: V-type sodium ATP synthase subunit C [K02119]
CTC_01001: V-type sodium ATP synthase subunit D [K02120]
CTC_02326: V-type sodium ATP synthase subunit D [K02120]
CTC_00996: V-type sodium ATP synthase subunit E [K02121]
CTC_02329: hypothetical protein [K02121]
CTC_00998: V-type sodium ATP synthase subunit G [K02122]
CTC_00993: V-type sodium ATP synthase subunit G [K02107]
CTC_00994: V-type sodium ATP synthase subunit I [K02123]
CTC_02331: V-type sodium ATP synthase subunit I [K02123]
CTC_02330: putative ATPase related protein [K02124]
CTC_00995: V-type sodium ATP synthase subunit K [K02124]
CTC_01649: manganese-dependent inorganic pyrophosphatase [K15986; EC 3.6.1.1]

Modules complete in this genome:
V/A-type ATPase, prokaryotes (M00159)
